Alternate Carbon Metabolism in Bacillus subtilis subsp. subtilis str. 168
Subsystem of pul1_transposed_filled_constrained (YahyaFarooqi/AntiGEM), a genome-scale metabolic model of Bacillus subtilis subsp. subtilis str. 168. It holds 5 reactions and 4 genes.
The model file names no subsystems; reactions are grouped by the subsystem or pathway that their identifiers have in BiGG, VMH, KEGG or MetaCyc, so a group may be only a fragment of its pathway.

1. Glycerol kinase, EC 2.7.1.30
   ATP + Glycerol -> ADP + Glycerol 3-phosphate + H+  (cytosol)
   Genes: glpK [BSU09290]
   Rhea 21644, 21645; KEGG R00847; MetaNetX MNXR100348

2. Deoxyribose-phosphate aldolase, EC 4.1.2.4
   Acetaldehyde + Glyceraldehyde 3-phosphate -> 2-Deoxy-D-ribose 5-phosphate  (cytosol)
   Genes: deoC [BSU39420]
   Rhea 12823, 12822; KEGG R01066; MetaNetX MNXR97787

3. Phosphopentomutase 2 (deoxyribose), EC 5.4.2.7
   2-Deoxy-D-ribose 5-phosphate -> 2-Deoxy-D-ribose 1-phosphate  (cytosol)
   Genes: deoB [BSU23500]
   Rhea 25208, 27660; KEGG R02749; MetaNetX MNXR103116

4. Phosphopentomutase, EC 5.4.2.7, 5.4.2.2
   Alpha-D-Ribose 1-phosphate -> Alpha-D-Ribose 5-phosphate  (cytosol)
   Genes: deoB [BSU23500]
   MetaNetX MNXR103115

5. Phosphoglucomutase, EC 5.4.2.2, 5.4.2.8, 5.4.2.5
   D-Glucose 6-phosphate -> D-Glucose 1-phosphate  (cytosol)
   Genes: glmM [BSU01770]
   KEGG R08639; MetaNetX MNXR102548

Genes: glpK, deoC, deoB, glmM